A KEGG organism pathway
Organism: Spiroplasma mirum ATCC 29335 (Prokaryotes > Bacteria > Mycoplasmatota > Spiroplasma)
The steps and any description are KEGG's general ones. This genome's genes are matched to them by orthology.

Genes:
  SMM_0696: 30S ribosomal protein S2 [K02967]
  SMM_0280: 30S ribosomal protein S3 [K02982]
  SMM_0946: 30S ribosomal protein S4 [K02986]
  SMM_0291: 30S ribosomal protein S5 [K02988]
  SMM_0032: 30S ribosomal protein S6 [K02990]
  SMM_0063: 30S ribosomal protein S7 [K02992]
  SMM_0288: 30S ribosomal protein S8 [K02994]
  SMM_1125: 30S ribosomal protein S9 [K02996]
  SMM_0274: 30S ribosomal protein S10 [K02946]
  SMM_0297: 30S ribosomal protein S11 [K02948]
  SMM_0062: 30S ribosomal protein S12 [K02950]
  SMM_0296: 30S ribosomal protein S13 [K02952]
  SMM_0287: 30S ribosomal protein S14 [K02954]
  SMM_0738: 30S ribosomal protein S15 [K02956]
  SMM_1000: 30S ribosomal protein S16 [K02959]
  SMM_0283: 30S ribosomal protein S17 [K02961]
  SMM_0034: 30s ribosomal protein S18 [K02963]
  SMM_0279: 30S ribosomal protein S19 [K02965]
  SMM_0137: 30S ribosomal protein S20 [K02968]
  SMM_1093: 50S ribosomal protein L1 [K02863]
  SMM_0278: 50S ribosomal protein L2 [K02886]
  SMM_0275: 50S ribosomal protein L3 [K02906]
  SMM_0276: 50S ribosomal protein L4 [K02926]
  SMM_0286: 50S ribosomal protein L5 [K02931]
  SMM_0289: 50S ribosomal protein L6 [K02933]
  SMM_1153: 50S ribosomal protein L7/L12 [K02935]
  SMM_0269: 50S ribosomal protein L9 [K02939]
  SMM_1154: 50S ribosomal protein L10 [K02864]
  SMM_1094: 50S ribosomal protein L11 [K02867]
  SMM_1126: 50S ribosomal protein L13 [K02871]
  SMM_0284: 50S ribosomal protein L14 [K02874]
  SMM_0292: 50S ribosomal protein L15 [K02876]
  SMM_0281: 50S ribosomal protein L16 [K02878]
  SMM_0299: 50S ribosomal protein L17 [K02879]
  SMM_0290: 50S ribosomal protein L18 [K02881]
  SMM_0996: 50S ribosomal protein L19 [K02884]
  SMM_0680: 50S ribosomal protein L20 [K02887]
  SMM_0403: 50S ribosomal protein L21 [K02888]
  SMM_0277: 50S ribosomal protein L23 [K02892]
  SMM_0285: 50S ribosomal protein L24 [K02895]
  SMM_0405: 50S ribosomal protein L27 [K02899]
  SMM_0960: 50S ribosomal protein L28 [K02902]
  SMM_0042: 50S ribosomal protein L31 [K02909]
  SMM_0681: 50S ribosomal protein L35 [K02916]
  SMM_r01: 16S ribosomal RNA [K01977]
  SMM_r02: 23S ribosomal RNA [K01980]
  SMM_r03: 5S ribosomal RNA [K01985]

Name of this pathway: Ribosome - Spiroplasma mirum ATCC 29335
KEGG pathway smir03010
Class: Genetic Information Processing > Translation
